Fatty Acid Degradation in Vibrio scophthalmi
Subsystem of KBase model GCF_001685465.1, a genome-scale metabolic model of Vibrio scophthalmi. It holds 6 reactions and 7 genes.
The model file names no subsystems; reactions are grouped by the subsystem or pathway that their identifiers have in BiGG, VMH, KEGG or MetaCyc, so a group may be only a fragment of its pathway.

1. (S)-3-Hydroxybutanoyl-CoA:NAD+ oxidoreductase (rxn01451_c0), EC 1.1.1.211, 1.1.1.35
   NAD + (S)-3-Hydroxybutyryl-CoA <=> NADH + H+ + Acetoacetyl-CoA  (cytosol)
   Genes: VSVS12_RS00915 and VSVS12_RS10980
   KEGG R01975

2. Acetyl-CoA:acetyl-CoA C-acetyltransferase (rxn00178_c0), EC 2.3.1.9
   2 Acetyl-CoA <=> CoA + Acetoacetyl-CoA  (cytosol)
   Genes: (VSVS12_RS07295 and VSVS12_RS10985 and VSVS12_RS00920 and VSVS12_RS18770) or (VSVS12_RS07295 and VSVS12_RS10985 and VSVS12_RS00920 and VSVS12_RS18770)
   KEGG R00238

3. acyl-CoA dehydrogenase (octanoyl-CoA) (rxn10011_c0)
   NADH + H+ + (2E)-Octenoyl-CoA => NAD + Octanoyl-CoA  (cytosol)
   Genes: VSVS12_RS10330

4. acyl-CoA dehydrogenase (tetradecanoyl-CoA) (rxn10014_c0)
   NADH + H+ + (2E)-Tetradecenoyl-CoA => NAD + Myristoyl-CoA  (cytosol)
   Genes: VSVS12_RS10330

5. (S)-3-Hydroxybutanoyl-CoA 3-epimerase (rxn02345_c0), EC 5.1.2.3
   (S)-3-Hydroxybutyryl-CoA <=> (R)-3-Hydroxybutanoyl-CoA  (cytosol)
   Genes: VSVS12_RS00915 and VSVS12_RS10980
   KEGG R03276

6. (S)-3-Hydroxybutanoyl-CoA hydro-lyase (rxn02167_c0), EC 4.2.1.-, 4.2.1.17, 4.2.1.55
   (S)-3-Hydroxybutyryl-CoA <=> H2O + Crotonyl-CoA  (cytosol)
   Genes: VSVS12_RS00915 and VSVS12_RS10980
   KEGG R03026